Nitrogen metabolism in Pseudomonas putida KT2440
Subsystem of m9-EX_cit_e:7.44Context_Model (extrevaro/e-merlin), a genome-scale metabolic model of Pseudomonas putida KT2440. It holds 7 reactions and 6 genes.
The model file names no subsystems; reactions are grouped by the subsystem or pathway that their identifiers have in BiGG, VMH, KEGG or MetaCyc, so a group may be only a fragment of its pathway.

- Allantoin + H2O -> Allantoate + H+ in the cytosol. Allantoinase (EC 3.5.2.5), encoded by PP_4286.
- ATP C10H12N5O13P3 + CO2 + Ammonium <-> ADP C10H12N5O10P2 + Carbamoyl phosphate + 2 H+ in the cytosol. Carbamate kinase (EC 2.7.2.2), encoded by PP_0999.
- CO2 + H2O <-> Carbonic acid in the cytosol. Carboxylic acid dissociation, encoded by PP_0100.
- NADH + 2 Nitric oxide + 2 O2 -> H+ + NAD+ + 2 Nitrate in the cytosol. Nitric oxide dioxygenase (EC 1.14.12.17), encoded by PP_0808.
- NADPH + 2 Nitric oxide + 2 O2 -> H+ + NADP+ + 2 Nitrate in the cytosol. Nitric oxide dioxygenase (EC 1.14.12.17), encoded by PP_0808.
- Agmatine + H2O -> N-Carbamoylputrescine + H+ + Ammonium in the cytosol. Agmatine deaminase (EC 3.5.3.12), encoded by PP_0266.
- N-Carbamoylputrescine + 2 H2O + 2 H+ -> Bicarbonate + Ammonium + Putrescine in the cytosol. N-carbamoylputrescine amidohydrolase, encoded by PP_5340.

Genes: PP_4286, PP_0999, PP_5340, PP_0100, PP_0808, PP_0266